One subsystem of KBase model GCF_000172635.2, a genome-scale metabolic model of Alteromonas macleodii ATCC 27126: 15 reactions and 14 genes.
The model file names no subsystems; reactions are grouped by the subsystem or pathway that their identifiers have in BiGG, VMH, KEGG or MetaCyc, so a group may be only a fragment of its pathway.

reaction | equation | compartment | EC | gene rule | PMID
L-Tyrosine:2-oxoglutarate aminotransferase | 2-Oxoglutarate + L-Tyrosine ⇌ L-Glutamate + p-hydroxyphenylpyruvate | cytosol | 2.6.1.1, 2.6.1.5, 2.6.1.57 | (MASE_RS10840 and MASE_RS10500 and MASE_RS09955) or MASE_RS12070 | -
4-Hydroxyphenylpyruvate:oxygen oxidoreductase (hydroxylating,decarboxylating) | O2 + p-hydroxyphenylpyruvate ⇌ CO2 + Homogentisate | cytosol | 1.13.11.27 | MASE_RS07030 | -
chorismate pyruvate-lyase (4-hydroxybenzoate-forming) | Chorismate → Pyruvate + 4-Hydroxybenzoate | cytosol | 4.1.3.40 | MASE_RS00340 | -
solanesyl-diphosphate:4-hydroxybenzoate nonaprenyltransferase | 4-Hydroxybenzoate + Solanesyl diphosphate ⇌ PPi + H+ + Nonaprenyl-4-hydroxybenzoate | cytosol | 2.5.1.39 | MASE_RS00345 | -
all-trans-octaprenyl-diphosphate:4-hydroxybenzoate 3-octaprenyltransferase | 4-Hydroxybenzoate + Farnesylfarnesylgeraniol → PPi + H+ + 3-Octaprenyl-4-hydroxybenzoate | cytosol | 2.5.1.-, 2.5.1.39 | MASE_RS00345 | -
3-octaprenyl-4-hydroxybenzoate carboxy-lyase | H+ + 3-Octaprenyl-4-hydroxybenzoate → CO2 + 2-Octaprenylphenol | cytosol | 4.1.1.- | MASE_RS16945 or MASE_RS00795 | -
rxn03394 | NADPH + O2 + H+ + 2-Octaprenylphenol → H2O + NADP + 2-Octaprenyl-6-hydroxyphenol | cytosol | 1.14.13.- | MASE_RS17010 | -
S-adenosyl-L-methionine:3-(all-trans-octaprenyl)benzene-1,2-diol 2-O-methyltransferase | S-Adenosyl-L-methionine + 2-Octaprenyl-6-hydroxyphenol ⇌ S-Adenosyl-homocysteine + H+ + 2-Octaprenyl-6-methoxyphenol | cytosol | 2.1.1.222 | MASE_RS10135 and MASE_RS17745 | -
3-demethylubiquinone-9 3-o-methyltransferase | S-Adenosyl-L-methionine + 2-Octaprenyl-3-methyl-5-hydroxy-6-methoxy-1,4-benzoquinone ⇌ S-Adenosyl-homocysteine + H+ + Ubiquinone-8 | cytosol | 2.1.1.64 | MASE_RS10135 and MASE_RS17745 | -
Chorismate hydroxymutase | Chorismate → Isochorismate | cytosol | 5.4.4.2, 5.4.99.6 | - | -
rxn03397_c0 | S-Adenosyl-L-methionine + 2-Octaprenyl-6-methoxy-1,4-benzoquinone → S-Adenosyl-homocysteine + H+ + 2-Octaprenyl-3-methyl-6-methoxy-1,4-benzoquinone | cytosol | 2.1.1.201 | - | -
2-Octaprenyl-3-methyl-6-methoxy-1,4-benzoquinone ,NADPH2:oxygen oxidoreductase | NADPH + O2 + H+ + 2-Octaprenyl-3-methyl-6-methoxy-1,4-benzoquinone → H2O + NADP + 2-Octaprenyl-3-methyl-5-hydroxy-6-methoxy-1,4-benzoquinone | cytosol | 1.14.13.- | MASE_RS06735 and MASE_RS08225 | -
(1R,6R)-6-hydroxy-2-succinylcyclohexa-2,4-diene-1-carboxylate hydrolyase (2-succinylbenzoate-forming) | SHCHC → H2O + Succinylbenzoate | cytosol | 4.2.1.113 | - | -
O-Succinylbenzoate:CoA ligase (AMP-forming) | ATP + CoA + Succinylbenzoate → PPi + AMP + H+ + Succinylbenzoyl-CoA | cytosol | 6.2.1.26 | - | -
O-Succinylbenzoyl-CoA 1,4-dihydroxy-2-naphthoate-lyase | Succinylbenzoyl-CoA → CoA + 1-4-Dihydroxy-2-naphthoate | cytosol | 4.1.3.36 | - | -

Subsystem: Ubiquinone and other terpenoid-quinone biosynthesis